Organism: Saccharomyces cerevisiae S288C
Source: YMDB

Reactions of these enzymes among the pathway's metabolites
1. PA(14:0/15:1(11Z)) + Hydrogen Ion + Cytidine triphosphate => Pyrophosphate + CDP-DG(14:0/15:1(11Z)); enzyme: Phosphatidate cytidylyltransferase (CDS1), Phosphatidate cytidylyltransferase, mitochondrial (TAM41)
2. CDP-DG(14:0/15:1(11Z)) + Glycerol 3-phosphate => PGP(16:0/16:0) + Hydrogen Ion + Cytidine monophosphate; enzyme: CDP-diacylglycerol--glycerol-3-phosphate 3-phosphatidyltransferase (PGS1)
3. PGP(16:0/16:0) + water => phosphate + PG(16:0/16:0); enzyme: Phosphatidylglycerophosphatase GEP4, mitochondrial (GEP4)
4. PG(16:0/16:0) + CDP-DG(18:0/23:1(9Z)) => Cytidine monophosphate + Hydrogen Ion + CL(14:0/15:1(11Z)/18:0/23:1(9Z)); enzyme: Cardiolipin synthase (CRD1)
5. CL(14:0/15:1(11Z)/18:0/23:1(9Z)) => 1-MLCL(0:0/16:0/16:0/16:0); enzyme: Cld1p (N1P9W4)
6. 2-MLCL(16:0/16:0/16:0/0:0) => CL(14:0/15:1(11Z)/18:0/23:1(9Z)); enzyme: Taz1p (N1NWI7)

Proteins
Probable 1-acyl-sn-glycerol-3-phosphate acyltransferase (SLC1, YDL052C, P33333); Glycerol-3-phosphate O-acyltransferase 1 (GPT1, YBL011W, P32784); Glycerol-3-phosphate O-acyltransferase 2 (GPT2, YKR067W, P36148); Lysophospholipid acyltransferase (ALE1, YOR175C, Q08548); CDP-diacylglycerol--glycerol-3-phosphate 3-phosphatidyltransferase (PGS1, YCL004W, P25578); Phosphatidate cytidylyltransferase (CDS1, YBR029C, P38221); Cardiolipin synthase (CRD1, YDL142C, Q07560); Lipase 5 (TGL5, YOR081C, Q12043); Lipase 4 (TGL4, YKR089C, P36165); Phosphatidylglycerophosphatase GEP4, mitochondrial (GEP4, YHR100C, P38812); Taz1p (N1NWI7); Cld1p (N1P9W4); Mitochondrial distribution and morphology protein 35 (MDM35, YKL053C-A, O60200); Mitochondrial distribution and morphology protein 10 (MDM10, YAL010C, P18409); Maintenance of mitochondrial morphology protein 1 (MMM1, YLL006W, P41800); Mitochondrial distribution and morphology protein 34 (MDM34, YGL219C, P53083); Phosphatidate cytidylyltransferase, mitochondrial (TAM41, YGR046W, P53230); Protein UPS1, mitochondrial (UPS1, YLR193C, Q05776); Lysophosphatidic acid:oleoyl-CoA acyltransferase 1 (LOA1, YPR139C, Q06508); Mitochondrial distribution and morphology protein 12 (MDM12, YOL009C, Q92328)

Metabolites
Coenzyme A; Glycerol 3-phosphate; Pyrophosphate; LPA(16:0/0:0); Cytidine triphosphate; Palmityl-CoA; Dihydroxyacetone phosphate; Cytidine monophosphate; NADPH; NADP; hexadec-2-enoyl-CoA; palmitoyl-CoA; hydron; water; phosphate; PA(16:0/16:1(9Z)); CL(14:0/15:1(11Z)/18:0/23:1(9Z)); 1-MLCL(0:0/16:0/16:0/16:0); 2-MLCL(16:0/16:0/16:0/0:0); CDP-DG(14:0/15:1(11Z)); CDP-DG(18:0/23:1(9Z)); PA(14:0/15:1(11Z)); PGP(16:0/16:0); PG(16:0/16:0); Glycerone phosphate

Pathway: Cardiolipin Biosynthesis CL(14:0/15:1(11Z)/18:0/23:1(9Z)) (PW008848)